Photobacterium profundum SS9 SEED model (ModelSEED/ProjectNotebooks): Lactose and Galactose Uptake and Utilization
Organism: Photobacterium profundum SS9
4 reactions and 4 genes.

1. Lactose galactohydrolase, EC 3.2.1.108
   H2O + LACT <-> D-Glucose + Galactose  (cytosol)
   Genes: peg.38

2. alpha-D-Glucose 1-epimerase, EC 5.1.3.3
   D-Glucose <-> beta-D-Glucose  (cytosol)
   Genes: peg.4348

3. ATP:D-galactose 1-phosphotransferase, EC 2.7.1.6
   ATP + Galactose <-> ADP + D-Galactose 1-phosphate  (cytosol)
   Genes: peg.4349

4. UTP:alpha-D-hexose-1-phosphate uridylyltransferase, EC 2.7.7.10
   UTP + D-Galactose 1-phosphate <-> PPi + UDP-galactose  (cytosol)
   Genes: peg.4350

Genes: peg.38, peg.4350, peg.4348, peg.4349